One subsystem of 1247414.3 (emmamglass/Bacterial_Pathogens_GENRE_Database), a genome-scale metabolic model of Neisseria gonorrhoeae NG-k51.05: 13 reactions and 12 genes.
The model file names no subsystems; reactions are grouped by the subsystem or pathway that their identifiers have in BiGG, VMH, KEGG or MetaCyc, so a group may be only a fragment of its pathway.
The model names genes by KEGG entries, such as ngo:NGO1507. These are probably homologs, not this organism's own genes.

- CoA + apo-ACP <=> Adenosine 3-5-bisphosphate + ACP in the cytosol. CoA:apo-[acyl-carrier-protein] pantetheinephosphotransferase (EC 2.7.8.-, 2.7.8.7), encoded by ngo:NGO1507.
- 2 Pyruvate + H+ => ALCTT + CO2 in the cytosol. Acetolactate Synthase (EC 2.2.1.6), encoded by nme:NMB1576 or ngk:NGK_0273 or rub:GBA63_11955.
- NADPH + H+ + ALCTT <=> 2,3-Dihydroxy-isovalerate + NADP in the cytosol. 2,3-Dihydroxy-3-Methylbutanoate:Nadp+ Oxidoreductase (Isomerizing) (EC 1.1.1.86), encoded by ngo:NGO1233.
- 2,3-Dihydroxy-isovalerate => H2O + 3-Methyl-2-oxobutanoate in the cytosol. 2,3-Dihydroxy-3-methylbutanoate hydro-lyase (EC 4.2.1.9), encoded by ngk:NGK_0999.
- H2O + 3-Methyl-2-oxobutanoate + 5-10-Methylenetetrahydrofolate <=> 2-Dehydropantoate + Tetrahydrofolate in the cytosol. 3-CH3-2-OXOBUTANOATE-OH-CH3-XFER-RXN (EC 2.1.2.11), encoded by ngo:NGO0436.
- NADP + Pantoate <=> NADPH + H+ + 2-Dehydropantoate in the cytosol. (R)-Pantoate:NADP+ 2-oxidoreductase (EC 1.1.1.169), no gene assigned.
- ATP + PAN <=> ADP + H+ + 4-phosphopantothenate in the cytosol. ATP:pantothenate 4'-phosphotransferase (EC 2.7.1.33), encoded by ngk:NGK_2238.
- 4-phosphopantothenate + CTP + L-Cysteine => PPi + CMP + 2 H+ + (R)-4'-Phosphopantothenoyl-L-cysteine in the cytosol. (R)-4'-Phosphopantothenate:L-Cysteine Ligase (EC 6.3.2.5), encoded by ngo:NGO1307.
- (R)-4'-Phosphopantothenoyl-L-cysteine + H+ => Phosphopantetheine + CO2 in the cytosol. N-[(R)-4'-Phosphopantothenoyl]-L-cysteine carboxy-lyase (EC 4.1.1.36), encoded by ngo:NGO1307.
- ATP + Phosphopantetheine => Dephospho-CoA + PPi in the cytosol. Pantetheine-Phosphate Adenylyltransferase (EC 2.7.7.3), encoded by ngk:NGK_2547.
- ATP + Dephospho-CoA => ADP + CoA + H+ in the cytosol. Dephospho-Coa Kinase (EC 2.7.1.24), encoded by ngk:NGK_2058 or asu:Asuc_0609.
- Pantetheine + ATP <=> Phosphopantetheine + ADP + H+ in the cytosol. ATP:pantothenate 4'-phosphotransferase (EC 2.7.1.33, 2.7.1.34), encoded by ngk:NGK_2238.
- N-Pantothenoylcysteine + ATP <=> ADP + H+ + (R)-4'-Phosphopantothenoyl-L-cysteine in the cytosol. ATP:pantothenate 4'-phosphotransferase (EC 2.7.1.33), encoded by ngk:NGK_2238.

Subsystem: Pantothenate and CoA biosynthesis